A KEGG organism pathway
Organism: Polynucleobacter sp. SHI8 (Prokaryotes > Bacteria > Betaproteobacteria > Polynucleobacter)
Derived from the reference map by orthology, which does not show that the pathway is active here.
Only part of this genome's gene assignments is listed here.

## Genes
* cysE (PSHI8_16140): serine O-acetyltransferase [K00640; EC 2.3.1.30]

Name of this pathway: Exopolysaccharide biosynthesis - Polynucleobacter sp. SHI8
KEGG pathway poln00543
Class: Metabolism > Glycan biosynthesis and metabolism
